One subsystem of bin30.fa_assembly.RAST.mdl (vicru93/Community-scale-metabolic-modelling-in-AD), a genome-scale metabolic model of an organism or community that the file does not name: 11 reactions.
The model file names no subsystems; reactions are grouped by the subsystem or pathway that their identifiers have in BiGG, VMH, KEGG or MetaCyc, so a group may be only a fragment of its pathway.

reaction | equation | compartment | EC | gene rule | PMID
1-Deoxy-D-xylulose-5-phosphate isomeroreductase | 1-deoxy-D-xylulose5-phosphate + NADPH + H+ → 2-C-methyl-D-erythritol4-phosphate + NADP | cytosol | 1.1.1.267 | - | -
CTP: 2-C-Methyl-D-erythritol 4-phosphate cytidylyltransferase | CTP + 2-C-methyl-D-erythritol4-phosphate → PPi + 4--cytidine5-diphospho-2-C-methyl-D-erythritol | cytosol | 2.7.7.60 | - | -
ATP:4-(Cytidine 5'-diphospho)-2-C-methyl-D-erythritol 2-phosphotransferase | 4--cytidine5-diphospho-2-C-methyl-D-erythritol + ATP → ADP + H+ + 2-phospho-4--cytidine5-diphospho-2-C-methyl-D-erythritol | cytosol | 2.7.1.148 | - | -
2-Phospho-4-(cytidine 5'-diphospho)-2-C-methyl-D-erythritol CMP-lyase (cyclizing) | 2-phospho-4--cytidine5-diphospho-2-C-methyl-D-erythritol → CMP + 2-C-methyl-D-erythritol2-4-cyclodiphosphate | cytosol | 4.6.1.12 | - | -
1-hydroxy-2-methyl-2-(E)-butenyl 4-diphosphate reductase (dmpp) | NADH + H+ + 1-Hydroxy-2-methyl-2-butenyl 4-diphosphate → H2O + NAD + DMAPP | cytosol | 1.17.1.2 | - | -
Isopentenyl-diphosphate delta3-delta2-isomerase | DMAPP → Isopentenyldiphosphate | cytosol | 5.3.3.2 | - | -
trans,trans-Farnesyl-diphosphate:isopentenyl-diphosphate farnesyltranstransferase | Farnesyldiphosphate + Isopentenyldiphosphate → Geranylgeranyl diphosphate + PPi + H+ | cytosol | 2.5.1.29 | - | -
geranylgeranyl-diphosphate:isopentenyl-diphosphate transferase (adding 2 isopentenyl units) | 2 Isopentenyldiphosphate + Geranylgeranyl diphosphate → 2 PPi + 2 H+ + all-trans-Hexaprenyl diphosphate | cytosol | 2.5.1.82 | - | -
Dimethylallyl-diphosphate:isopentenyl-diphosphate | Isopentenyldiphosphate + DMAPP → Geranyldiphosphate + PPi + H+ | cytosol | 2.5.1.1 | - | -
Geranyl-diphosphate:isopentenyl-diphosphate geranyltrans-transferase | Isopentenyldiphosphate + Geranyldiphosphate → PPi + H+ + Farnesyldiphosphate | cytosol | 2.5.1.10 | - | -
geranyl-diphosphate:isopentenyl-diphosphate transtransferase (adding 7 isopentenyl units) | 7 Isopentenyldiphosphate + Geranyldiphosphate → 7 PPi + 7 H+ + Solanesyl diphosphate | cytosol | 2.5.1.84 | - | -

Subsystem: Terpenoid backbone biosynthesis